Carbon fixation pathways in prokaryotes - Alicycliphilus denitrificans K601
KEGG pathway adk00720
Organism: Alicycliphilus denitrificans K601 (Prokaryotes > Bacteria > Betaproteobacteria > Alicycliphilus)
The steps and any description are KEGG's general ones. This genome's genes are matched to them by orthology.
Only part of this genome's gene assignments is listed here.
Class: Metabolism > Energy metabolism

Reductive citrate cycle (Arnon-Buchanan cycle) (module M00173, partly present)
1) Acetyl-CoA => Pyruvate. Reaction R01196 or R10866.
2) Pyruvate => Phosphoenolpyruvate. ATP + Pyruvate + H2O <=> AMP + Phosphoenolpyruvate + Orthophosphate (R00199, EC 2.7.9.2). Catalysed by pyruvate, water dikinase: Alide2_1662.
3) Phosphoenolpyruvate => Oxaloacetate. Orthophosphate + Oxaloacetate <=> H2O + Phosphoenolpyruvate + CO2 (R00345, EC 4.1.1.31). Catalysed by phosphoenolpyruvate carboxylase: Alide2_1649.
4) Oxaloacetate => (S)-Malate. (S)-Malate + NAD+ <=> Oxaloacetate + NADH + H+ (R00342, EC 1.1.1.37). Catalysed by malate dehydrogenase: Alide2_2216.
5) (S)-Malate <=> Fumarate. (S)-Malate <=> Fumarate + H2O (R01082, EC 4.2.1.2). Catalysed by fumarate hydratase, class I: Alide2_3757; fumarate hydratase, class II: Alide2_3756.
6) Fumarate <=> Succinate. Quinone + Succinate <=> Hydroquinone + Fumarate (R02164, EC 1.3.5.1). Catalysed by succinate dehydrogenase flavoprotein subunit: Alide2_2212; succinate dehydrogenase iron-sulfur subunit: Alide2_2211.
7) Succinate => Succinyl-CoA. ATP + Succinate + CoA <=> ADP + Orthophosphate + Succinyl-CoA (R00405, EC 6.2.1.5). Catalysed by succinyl-CoA synthetase alpha subunit: Alide2_4605; succinyl-CoA synthetase beta subunit: Alide2_4606.
8) Succinyl-CoA => 2-Oxoglutarate. Reaction R01197.
9) 2-Oxoglutarate => Isocitrate. Isocitrate + NADP+ <=> 2-Oxoglutarate + CO2 + NADPH + H+ (R00267, EC 1.1.1.42). Catalysed by isocitrate dehydrogenase: Alide2_2937, Alide2_2939.
10) Isocitrate => cis-Aconitate. Isocitrate <=> cis-Aconitate + H2O (R01900, EC 4.2.1.3). Catalysed by aconitate hydratase: Alide2_0975, Alide2_1376; aconitate hydratase 2 / 2-methylisocitrate dehydratase: Alide2_2219.
11) cis-Aconitate => Citrate. Citrate <=> cis-Aconitate + H2O (R01325, EC 4.2.1.3). Catalysed by aconitate hydratase: Alide2_0975, Alide2_1376; aconitate hydratase 2 / 2-methylisocitrate dehydratase: Alide2_2219.
12) Citrate => (3S)-Citryl-CoA. Reaction R01322.
13) (3S)-Citryl-CoA => Oxaloacetate + Acetyl-CoA. Reaction R00354.

Further reactions
  Acetyl-CoA => Malonyl-CoA. ATP + Acetyl-CoA + HCO3- <=> ADP + Orthophosphate + Malonyl-CoA (R00742, EC 6.4.1.2). Catalysed by acetyl-CoA carboxylase, biotin carboxylase subunit: Alide2_3831, Alide2_4641; acetyl-CoA carboxylase carboxyl transferase subunit alpha: Alide2_2312; acetyl-CoA carboxylase carboxyl transferase subunit beta: Alide2_1298; acetyl-CoA carboxylase biotin carboxyl carrier protein: Alide2_3830.
  (R)-Methylmalonyl-CoA <=> Succinyl-CoA (R00833, EC 5.4.99.2). Catalysed by methylmalonyl-CoA mutase: Alide2_2481.
  2-Methylfumaryl-CoA <=> 3-Methylfumaryl-CoA (R09283, EC 5.4.1.3). Catalysed by 2-methylfumaryl-CoA isomerase: Alide2_1234.
  3-Methylfumaryl-CoA => (3S)-Citramalyl-CoA. 3-Methylfumaryl-CoA + H2O <=> (3S)-Citramalyl-CoA (R09282, EC 4.2.1.153). Catalysed by 3-methylfumaryl-CoA hydratase: Alide2_0152, Alide2_1520.
  Acetoacetyl-CoA => Acetyl-CoA. 2 Acetyl-CoA <=> CoA + Acetoacetyl-CoA (R00238, EC 2.3.1.9). Catalysed by acetyl-CoA C-acetyltransferase: Alide2_0157, Alide2_1166, Alide2_1511, Alide2_1838, Alide2_2374, Alide2_2456, Alide2_2952, Alide2_3219, Alide2_3245, Alide2_4115, Alide2_4176, Alide2_4259, Alide2_4336.
  10-Formyltetrahydrofolate => 5,10-Methenyltetrahydrofolate. 5,10-Methenyltetrahydrofolate + H2O <=> 10-Formyltetrahydrofolate + H+ (R01655, EC 3.5.4.9). Catalysed by methylenetetrahydrofolate dehydrogenase (NADP+) / methenyltetrahydrofolate cyclohydrolase: Alide2_2412.
  5,10-Methenyltetrahydrofolate => 5,10-Methylenetetrahydrofolate. 5,10-Methylenetetrahydrofolate + NADP+ <=> 5,10-Methenyltetrahydrofolate + NADPH (R01220, EC 1.5.1.5). Catalysed by methylenetetrahydrofolate dehydrogenase (NADP+) / methenyltetrahydrofolate cyclohydrolase: Alide2_2412.
  5,10-Methylenetetrahydrofolate => 5-Methyltetrahydrofolate. 5-Methyltetrahydrofolate + NAD+ <=> 5,10-Methylenetetrahydrofolate + NADH + H+ (R07168, EC 1.5.1.54). Catalysed by methylenetetrahydrofolate reductase (NADH): Alide2_0659.
  Acetyl phosphate <=> Acetate. ATP + Acetate <=> ADP + Acetyl phosphate (R00315, EC 2.7.2.1). Catalysed by acetate kinase: Alide2_2712, Alide2_4421.
  Acetate => Acetyl-CoA. ATP + Acetate + CoA <=> AMP + Diphosphate + Acetyl-CoA (R00235, EC 6.2.1.1). Catalysed by acetyl-CoA synthetase: Alide2_1512, Alide2_3751, Alide2_4547, Alide2_4652.

Modules complete in this genome
  Phosphate acetyltransferase-acetate kinase pathway, acetyl-CoA => acetate (M00579)
